A KEGG organism pathway
Organism: Aurantimicrobium sp. INA4 (Prokaryotes > Bacteria > Actinomycetota > Aurantimicrobium)
The steps and any description are KEGG's general ones. This genome's genes are matched to them by orthology.
Only part of this genome's gene assignments is listed here.

Reactions:
* D-Glucuronolactone <=> D-Glucarate. D-Glucuronolactone + NAD+ + 2 H2O <=> D-Glucarate + NADH + H+ (R02957, EC 1.2.1.3). Catalysed by aldehyde dehydrogenase (NAD+): AINA4_03930, AINA4_13080.
* 2,5-Dioxopentanoate <=> 2-Oxoglutarate. 2,5-Dioxopentanoate + NADP+ + H2O <=> 2-Oxoglutarate + NADPH + H+ (R00264, EC 1.2.1.3). Catalysed by aldehyde dehydrogenase (NAD+): AINA4_03930, AINA4_13080.

Name of this pathway: Ascorbate and aldarate metabolism - Aurantimicrobium sp. INA4
KEGG pathway aut00053
Class: Metabolism > Carbohydrate metabolism
